Benzoate degradation in an organism or community that the file does not name
Subsystem of Pseudomonas_E_yamanorum_MAG_01_testmultiplegenomes (TheMEMOLab/SalmonMicrobialGenomeAtlas_SMGA), a genome-scale metabolic model of an organism or community that the file does not name. It holds 11 reactions and 17 genes.

- Protocatechuate + O2 → 3-Carboxy-cis,cis-muconate + 2 proton in the cytosol. protocatechuate 3,4-dioxygenase, encoded by (Pseudomonas_E_yamanorum_MAG_01__testmultiplegenomes.RAST.CDS.1267 or Pseudomonas_E_yamanorum_MAG_01__testmultiplegenomes.RAST.CDS.2389) or Pseudomonas_E_yamanorum_MAG_01__testmultiplegenomes.RAST.CDS.1268.
- 2-Carboxy-2,5-dihydro-5-oxofuran-2-acetate ⇌ 3-Carboxy-cis,cis-muconate + proton in the cytosol. 2-Carboxy-2,5-dihydro-5-oxofuran-2-acetate lyase (decyclizing), encoded by Pseudomonas_E_yamanorum_MAG_01__testmultiplegenomes.RAST.CDS.2387.
- benzoate + proton + Nicotinamide adenine dinucleotide - reduced + O2 → cis-1,2-dihydroxycyclohexa-3,5-diene-1-carboxylate + Nicotinamide adenine dinucleotide in the cytosol. benzoate 1,2-dioxygenase (EC 1.14.12.10), encoded by (Pseudomonas_E_yamanorum_MAG_01__testmultiplegenomes.RAST.CDS.1753 or Pseudomonas_E_yamanorum_MAG_01__testmultiplegenomes.RAST.CDS.2734) or Pseudomonas_E_yamanorum_MAG_01__testmultiplegenomes.RAST.CDS.1752 or Pseudomonas_E_yamanorum_MAG_01__testmultiplegenomes.RAST.CDS.1754.
- cis-1,2-dihydroxycyclohexa-3,5-diene-1-carboxylate + Nicotinamide adenine dinucleotide → Catechol + Carbon dioxide + proton + Nicotinamide adenine dinucleotide - reduced in the cytosol. 1,2-dihydrodihydroxybenzoate dehydrogenase (EC 1.3.1.25), encoded by Pseudomonas_E_yamanorum_MAG_01__testmultiplegenomes.RAST.CDS.1755.
- benzoate + proton + Nicotinamide adenine dinucleotide phosphate - reduced + O2 → cis-1,2-dihydroxycyclohexa-3,5-diene-1-carboxylate + Nicotinamide adenine dinucleotide phosphate in the cytosol. Benzoate 1,2-dioxygenase, NADP, encoded by (Pseudomonas_E_yamanorum_MAG_01__testmultiplegenomes.RAST.CDS.1753 or Pseudomonas_E_yamanorum_MAG_01__testmultiplegenomes.RAST.CDS.2734) or Pseudomonas_E_yamanorum_MAG_01__testmultiplegenomes.RAST.CDS.1752.
- 2-Carboxy-2,5-dihydro-5-oxofuran-2-acetate + proton → 5-Oxo-4,5-dihydrofuran-2-acetate + Carbon dioxide in the cytosol. 4-carboxymuconolactone decarboxylase (EC 4.1.1.44), encoded by Pseudomonas_E_yamanorum_MAG_01__testmultiplegenomes.RAST.CDS.2385 or Pseudomonas_E_yamanorum_MAG_01__testmultiplegenomes.RAST.CDS.226.
- 5-Oxo-4,5-dihydrofuran-2-acetate + Water → 3-Oxoadipate + proton in the cytosol. 3-oxoadipate enol-lactone hydrolase (EC 3.1.1.24), encoded by Pseudomonas_E_yamanorum_MAG_01__testmultiplegenomes.RAST.CDS.2386.
- 3-Oxoadipate + Succinyl-CoA → 3-Oxoadipyl-CoA + Succinate in the cytosol. 3-oxoadipate CoA-transferase (EC 2.8.3.6), encoded by Pseudomonas_E_yamanorum_MAG_01__testmultiplegenomes.RAST.CDS.1579 or Pseudomonas_E_yamanorum_MAG_01__testmultiplegenomes.RAST.CDS.1580 or Pseudomonas_E_yamanorum_MAG_01__testmultiplegenomes.RAST.CDS.158.
- Coenzyme A + 3-Oxoadipyl-CoA → Acetyl-CoA + Succinyl-CoA in the cytosol. 3-oxoadipyl-CoA thiolase (EC 2.3.1.16, 2.3.1.174), encoded by Pseudomonas_E_yamanorum_MAG_01__testmultiplegenomes.RAST.CDS.1269.
- 2-Hydroxy-4-oxobutane-1,2,4-tricarboxylate ⇌ Oxaloacetate + Pyruvate in the cytosol. 4-Hydroxy-4-carboxymethyl-2-oxoglutarate pyruvate-lyase, encoded by Pseudomonas_E_yamanorum_MAG_01__testmultiplegenomes.RAST.CDS.1932.
- Parapyruvate ⇌ 2 Pyruvate in the cytosol. 4-Hydroxy-4-methyl-2-oxoglutarate pyruvate-lyase, encoded by Pseudomonas_E_yamanorum_MAG_01__testmultiplegenomes.RAST.CDS.1932.